One subsystem of 1203465.3 (emmamglass/ProbioticsAndWomensHealth), a genome-scale metabolic model of Bacteroides timonensis AP1: 27 reactions and 54 genes.
The model file names no subsystems; reactions are grouped by the subsystem or pathway that their identifiers have in BiGG, VMH, KEGG or MetaCyc, so a group may be only a fragment of its pathway.
Gene identifiers with a prefix, such as bis:DXK01_003270, appear to be sequence matches in KEGG and can belong to other species.

1. 2-Phospho-D-glycerate 2,3-phosphomutase, EC 5.4.2.1, 5.4.2.11, 5.4.2.12
   3-Phosphoglycerate ⇌ 2-Phospho-D-glycerate  (cytosol)
   Genes: bis:DXK01_003270 or bcel:BcellWH2_03609 or bcel:BcellWH2_05200

2. 14-3-2-protein, EC 4.2.1.11
   2-Phospho-D-glycerate ⇌ H2O + Phosphoenolpyruvate  (cytosol)
   Genes: bcel:BcellWH2_04357

3. ATP:oxaloacetate carboxy-lyase (transphosphorylating), EC 4.1.1.49
   ATP + Oxaloacetate ⇌ ADP + CO2 + Phosphoenolpyruvate  (cytosol)
   Genes: bis:DXK01_006555

4. ATP:pyruvate 2-O-phosphotransferase, EC 2.7.1.40
   ADP + Phosphoenolpyruvate + H+ ⇌ ATP + Pyruvate  (cytosol)
   Genes: bcel:BcellWH2_03137

5. pyruvate synthase, EC 1.2.7.-, 1.2.7.1
   CoA + Pyruvate + 2 Oxidizedferredoxin ⇌ CO2 + Acetyl-CoA + H+ + 2 Reducedferredoxin  (cytosol)
   Genes: bcel:BcellWH2_01327 or bcel:BcellWH2_03200 or phy:AJ81_02945 or bcel:BcellWH2_00944 or bcel:BcellWH2_00942 or bcel:BcellWH2_03201

6. Acetate--Coa Ligase (Adp-Forming), EC 6.2.1.13
   ATP + CoA + Acetate ⇌ ADP + Phosphate + Acetyl-CoA  (cytosol)
   Genes: ppac:PAP_05270

7. pyruvate dehydrogenase E1 component alpha subunit, EC 1.2.4.1, 2.2.1.6, 4.1.1.1
   Pyruvate + TPP + H+ → CO2 + 2-Hydroxyethyl-ThPP  (cytosol)
   Genes: bcel:BcellWH2_01549 or bis:DXK01_022230

8. ALCOHOL-DEHYDROG-RXN, EC 1.1.1.1, 1.1.1.71
   Ethanol + NAD ⇌ Acetaldehyde + NADH + H+  (cytosol)
   Genes: apak:AP3564_02700 or pasa:BAOM_1155 or dho:Dia5BBH33_05480 or ttm:Tthe_0864 or bfr:BF1290 or bsm:BSM4216_0410 or mwa:E4K62_17995 or dho:Dia5BBH33_05430

9. Aldose 1-epimerase, EC 5.1.3.3
   D-Glucose ⇌ beta-D-Glucose  (cytosol)
   Genes: bcel:BcellWH2_00928 or bcel:BcellWH2_00917 or bcel:BcellWH2_03024 or synp:Syn7502_02178 or poc:NCTC13071_00871 or pdn:HMPREF9137_1999

10. Glucokinase, EC 2.7.1.1, 2.7.1.2
   ATP + beta-D-Glucose ⇌ ADP + H+ + beta-D-Glucose 6-phosphate  (cytosol)
   Genes: myl:C3E77_01360 or bcel:BcellWH2_04070 or bcel:BcellWH2_01445 or bcir:C2I06_09715 or bcel:BcellWH2_02054 or bis:DXK01_021910

11. Glucose-6-Phosphate Isomerase, EC 5.1.3.15, 5.3.1.9
   D-glucose-6-phosphate ⇌ beta-D-Glucose 6-phosphate  (cytosol)
   Genes: bcel:BcellWH2_01583

12. Glucose-6-Phosphate Isomerase, EC 5.3.1.9
   beta-D-Glucose 6-phosphate ⇌ D-fructose-6-phosphate  (cytosol)
   Genes: bcel:BcellWH2_01583

13. Enzyme N6-(Dihydrolipoyl)Lysine:Nad+ Oxidoreductase; Dihydrolipoyl Dehydrogenase, EC 1.8.1.4
   NAD + Dihydrolipoamide-E ⇌ Enzyme N6-(lipoyl)lysine + NADH + H+  (cytosol)
   Genes: bcel:BcellWH2_03584 or bcel:BcellWH2_02863

14. Acetyl-Coa Synthetase, EC 6.2.1.1
   ATP + CoA + Acetate → PPi + AMP + Acetyl-CoA + H+  (cytosol)
   Genes: bcel:BcellWH2_02110 or rch:RUM_09930

15. Phosphoglucomutase, EC 5.4.2.2, 5.4.2.5
   Glucose-1-phosphate ⇌ D-glucose-6-phosphate  (cytosol)
   Genes: bcel:BcellWH2_05137 or salx:SALLE_v1c03860

16. 3-PGK, EC 2.7.2.3
   ATP + 3-Phosphoglycerate ⇌ ADP + 1,3-Bisphospho-D-glycerate  (cytosol)
   Genes: bis:DXK01_020910 or dsd:GD606_04755

17. 3-phosphoglyceraldehyde dehydrogenase, EC 1.2.1.12, 1.2.1.59
   NAD + Phosphate + Glyceraldehyde3-phosphate ⇌ 1,3-Bisphospho-D-glycerate + NADH + H+  (cytosol)
   Genes: bcel:BcellWH2_04207

18. Protein-N(pai)-phosphohistidine:sugar N(pai)-phosphotransferase, EC 2.7.1.69
   Salicin + Protein N-pros-phosphohistidine ⇌ Salicin-6P + Protein histidine  (cytosol)
   Genes: rpy:Y013_08670

19. Protein-N(pai)-phosphohistidine:sugar N(pai)-phosphotransferase, EC 2.7.1.69
   Protein N-pros-phosphohistidine + ALPHA-D-GLUCOSE ⇌ Protein histidine + 6-O-phosphonato-alpha-D-glucopyranose  (cytosol)
   Genes: rpy:Y013_08670

20. Protein-N(pai)-phosphohistidine:sugar N(pai)-phosphotransferase, EC 2.7.1.69
   Ursin + Protein N-pros-phosphohistidine ⇌ Arbutin-6P + Protein histidine  (cytosol)
   Genes: rpy:Y013_08670

21. ATP:alpha-D-glucose 6-phosphotransferase, EC 2.7.1.1, 2.7.1.2
   ATP + ALPHA-D-GLUCOSE ⇌ 6-O-phosphonato-alpha-D-glucopyranose + ADP + H+  (cytosol)
   Genes: myl:C3E77_01360 or bcel:BcellWH2_04070 or bcel:BcellWH2_01445 or bcir:C2I06_09715 or bcel:BcellWH2_02054 or bis:DXK01_021910

22. RXN-6182, EC 5.3.1.9
   6-O-phosphonato-alpha-D-glucopyranose ⇌ 6-O-phosphonato-beta-D-fructofuranose  (cytosol)
   Genes: bcel:BcellWH2_01583

23. D-fructose 1,6-diphosphatase, EC 3.1.3.11
   H2O + 1,6-di-O-phosphonato-beta-D-fructofuranose ⇌ Phosphate + 6-O-phosphonato-beta-D-fructofuranose  (cytosol)
   Genes: bcel:BcellWH2_00680

24. 6-phosphofructokinase, EC 2.7.1.11
   ATP + 6-O-phosphonato-beta-D-fructofuranose ⇌ ADP + H+ + 1,6-di-O-phosphonato-beta-D-fructofuranose  (cytosol)
   Genes: bcel:BcellWH2_02479 or bis:DXK01_022170

25. 1,6-Diphosphofructose aldolase, EC 4.1.2.13
   1,6-di-O-phosphonato-beta-D-fructofuranose ⇌ Glycerone-phosphate + Glyceraldehyde3-phosphate  (cytosol)
   Genes: dov:DSCO28_33870 or bcel:BcellWH2_04390

26. Triosephosphate Isomerase, EC 5.3.1.1
   Glyceraldehyde3-phosphate ⇌ Glycerone-phosphate  (cytosol)
   Genes: bis:DXK01_000900 or peo:AS203_08950

27. Alpha-D-Glucose-1-Phosphate Phosphohydrolase, EC 3.1.3.10
   H2O + Glucose-1-phosphate → Phosphate + ALPHA-D-GLUCOSE  (cytosol)
   Genes: bcel:BcellWH2_03279

Genes: bis:DXK01_003270, bcel:BcellWH2_03609, bcel:BcellWH2_05200, apak:AP3564_02700, pasa:BAOM_1155, dho:Dia5BBH33_05480, ttm:Tthe_0864, bfr:BF1290, bsm:BSM4216_0410, mwa:E4K62_17995, dho:Dia5BBH33_05430, bcel:BcellWH2_00928, bcel:BcellWH2_00917, bcel:BcellWH2_03024, synp:Syn7502_02178, poc:NCTC13071_00871, pdn:HMPREF9137_1999, bcel:BcellWH2_01327, bcel:BcellWH2_03200, phy:AJ81_02945, bcel:BcellWH2_00944, bcel:BcellWH2_00942, bcel:BcellWH2_03201, myl:C3E77_01360, bcel:BcellWH2_04070, bcel:BcellWH2_01445, bcir:C2I06_09715, bcel:BcellWH2_02054, bis:DXK01_021910, bis:DXK01_006555, bcel:BcellWH2_03584, bcel:BcellWH2_02863, bcel:BcellWH2_02110, rch:RUM_09930, bcel:BcellWH2_04207, bis:DXK01_000900, peo:AS203_08950, bcel:BcellWH2_00680, bcel:BcellWH2_05137, salx:SALLE_v1c03860, bcel:BcellWH2_02479, bis:DXK01_022170, bcel:BcellWH2_01549, bis:DXK01_022230, bcel:BcellWH2_03137, bis:DXK01_020910, dsd:GD606_04755, dov:DSCO28_33870, bcel:BcellWH2_04390, ppac:PAP_05270, bcel:BcellWH2_04357, bcel:BcellWH2_01583, rpy:Y013_08670, bcel:BcellWH2_03279

Subsystem: Glycolysis / Gluconeogenesis